A KEGG organism pathway
Organism: Paenibacillus sp. FSL R7-0331 (Prokaryotes > Bacteria > Bacilli > Paenibacillus)
Genes are placed on KEGG's reference pathway by orthology. The organism may not use every step.

[Genes]
* R70331_28375: preprotein translocase subunit SecY [K03076]
* R70331_28565: preprotein translocase subunit SecE [K03073]
* R70331_00915: preprotein translocase subunit SecG [K03075]
* R70331_24250: hypothetical protein [K03072]
* R70331_24245: hypothetical protein [K03074]
* R70331_09980: SecD/SecF family protein-export membrane protein [K12257]
* R70331_24280: preprotein translocase subunit YajC [K03210]
* R70331_22115: OxaA-like protein precursor [K03217]
* R70331_31315: membrane protein [K03217]
* R70331_14055: preprotein translocase subunit SecA [K03070; EC 7.4.2.8]
* secA (R70331_29095): preprotein translocase subunit SecA [K03070; EC 7.4.2.8]
* R70331_18700: signal recognition particle [K03106; EC 3.6.5.4]
* R70331_14390: cell division protein FtsY [K03110]
* R70331_04925: translocase [K03116]
* R70331_04930: preprotein translocase subunit TatC [K03118]
* R70331_02660: signal peptidase I [K03100; EC 3.4.21.89]
* R70331_12285: signal peptidase [K03100; EC 3.4.21.89]
* R70331_18640: signal peptidase I [K03100; EC 3.4.21.89]
* R70331_19750: signal peptidase II [K03101; EC 3.4.23.36]
* R70331_23340: hypothetical protein [K03101; EC 3.4.23.36]
* R70331_01695: hypothetical protein [K13280; EC 3.4.21.89]

The pathway described above: Protein export - Paenibacillus sp. FSL R7-0331
KEGG pathway paee03060
Class: Genetic Information Processing > Folding, sorting and degradation
